L-ornithine biosynthesis II in Enterobacter hormaechei
Subsystem of Enterobacter-Hormaechei (paromita98/RECONSTRUCTION-OF-GENOME-SCALE-METABOLIC-MODEL), a genome-scale metabolic model of Enterobacter hormaechei. It holds 5 reactions and 4 genes.

1. L-Ornithine:2-oxo-acid aminotransferase (rxn00467_c0), EC 2.6.1.13
   2-Oxoglutarate + Ornithine <-> L-Glutamate + L-Glutamate5-semialdehyde  (cytosol)
   Genes: NZ_CP035385_1_4141142_4142464 or NZ_CP035385_1_4484702_4483521
   KEGG R00667; MetaNetX MNXR102220

2. ATP:L-glutamate 5-phosphotransferase (rxn00179_c0), EC 2.7.2.11
   ATP + L-Glutamate <-> ADP + L-Glutamyl 5-phosphate  (cytosol)
   Genes: NZ_CP035385_1_890277_891374
   KEGG R00239; MetaNetX MNXR100277

3. L-glutamate-5-semialdehyde:NADP+ 5-oxidoreductase (phosphorylating) (rxn02373_c0), EC 1.2.1.41
   H+ + NADPH + L-Glutamyl 5-phosphate -> Phosphate + NADP + L-Glutamate5-semialdehyde  (cytosol)
   Genes: NZ_CP035385_1_891392_892639
   KEGG R03313; MetaNetX MNXR99896

4. L-ornithine:2-oxoglutarate aminotransferase (rxn00468_c0), EC 2.6.1.13
   2-Oxoglutarate + Ornithine -> H2O + H+ + L-Glutamate + 3,4-Dihydro-2H-Pyrrole-2-carboxylate  (cytosol)
   Genes: NZ_CP035385_1_4141142_4142464 or NZ_CP035385_1_4484702_4483521
   KEGG R00668; MetaNetX MNXR106635

5. (S)-4-Amino-5-oxopentanoate:NADP+ 5-oxidoreductase (rxn02990_c0), EC 1.2.1.41
   NADPH + L-Glutamyl 1-phosphate -> Phosphate + NADP + L-Glutamate1-semialdehyde  (cytosol)
   Genes: NZ_CP035385_1_891392_892639

Genes: NZ_CP035385_1_890277_891374, NZ_CP035385_1_4141142_4142464, NZ_CP035385_1_4484702_4483521, NZ_CP035385_1_891392_892639